One subsystem of . (ModelSEED/MicrobiomeNotebooks), a genome-scale metabolic model of [Clostridium] methylpentosum DSM 5476: 18 reactions and 17 genes.
The model file names no subsystems; reactions are grouped by the subsystem or pathway that their identifiers have in BiGG, VMH, KEGG or MetaCyc, so a group may be only a fragment of its pathway.

- ATP + Shikimate -> ADP + H+ + 3-phosphoshikimate in the cytosol. ATP:shikimate 3-phosphotransferase (EC 2.7.1.71), encoded by PCLDCI_13570.
- Phosphoenolpyruvate + 3-phosphoshikimate <-> Phosphate + 5-O--1-Carboxyvinyl-3-phosphoshikimate in the cytosol. Phosphoenolpyruvate:3-phosphoshikimate 5-O-(1-carboxyvinyl)-transferase (EC 2.5.1.19), encoded by PCLDCI_02355.
- 5-O--1-Carboxyvinyl-3-phosphoshikimate -> Phosphate + Chorismate in the cytosol. 5-O-(1-Carboxyvinyl)-3-phosphoshikimate phosphate-lyase (chorismate-forming) (EC 4.2.3.5), encoded by PCLDCI_02360.
- L-Glutamine + Chorismate -> Pyruvate + L-Glutamate + H+ + Anthranilate in the cytosol. Chorismate pyruvate-lyase (amino-accepting) (EC 4.1.3.27), encoded by PCLDCI_13495 and PCLDCI_13500.
- Anthranilate + PRPP -> PPi + H+ + N-5-phosphoribosyl-anthranilate in the cytosol. N-(5-Phospho-D-ribosyl)anthranilate:pyrophosphate phosphoribosyl-transferase (EC 2.4.2.18), encoded by PCLDCI_13505.
- N-5-phosphoribosyl-anthranilate <-> 1-(2-carboxyphenylamino)-1-deoxyribulose 5-phosphate in the cytosol. N-(5-Phospho-beta-D-ribosyl)anthranilate ketol-isomerase (EC 5.3.1.24), encoded by PCLDCI_13515.
- H+ + 1-(2-carboxyphenylamino)-1-deoxyribulose 5-phosphate -> H2O + CO2 + Indoleglycerol phosphate in the cytosol. 1-(2-Carboxyphenylamino)-1-deoxy-D-ribulose-5-phosphate carboxy-lyase(cyclizing) (EC 4.1.1.48), encoded by PCLDCI_13510.
- Indoleglycerol phosphate <-> Glyceraldehyde3-phosphate + indol in the cytosol. (1S,2R)-1-C-(indol-3-yl)glycerol 3-phosphate D-glyceraldehyde-3-phosphate-lyase (EC 4.1.2.8, 4.2.1.20), encoded by PCLDCI_13525 and PCLDCI_13520.
- L-Serine + indol -> H2O + L-Tryptophan in the cytosol. L-serine hydro-lyase (adding indole; L-tryptophan-forming) (EC 4.2.1.122, 4.2.1.20), encoded by PCLDCI_13525 and PCLDCI_13520.
- Chorismate -> Prephenate in the cytosol. Chorismate pyruvatemutase (EC 5.4.99.5), encoded by PCLDCI_03995.
- NAD + Prephenate -> NADH + CO2 + p-hydroxyphenylpyruvate in the cytosol. Prephenate:NAD+ oxidoreductase(decarboxylating) (EC 1.3.1.12), encoded by PCLDCI_06715 or PCLDCI_06715 or PCLDCI_02355.
- NADP + Prephenate -> NADPH + CO2 + p-hydroxyphenylpyruvate in the cytosol. Prephenate:NADP+ oxidoreductase(decarboxylating) (EC 1.3.1.13), encoded by PCLDCI_06715 or PCLDCI_06715.
- H+ + Prephenate -> H2O + CO2 + Phenylpyruvate in the cytosol. prephenate hydro-lyase (decarboxylating; phenylpyruvate-forming) (EC 4.2.1.51, 4.2.1.91), encoded by PCLDCI_03995.
- NH3 + Chorismate -> H2O + Pyruvate + H+ + Anthranilate in the cytosol. chorismate pyruvate-lyase (amino-accepting; anthranilate-forming) (EC 4.1.3.27), encoded by PCLDCI_13495 and PCLDCI_13500.
- NADP + Shikimate <-> NADPH + H+ + 3-Dehydroshikimate in the cytosol. Shikimate:NADP+ 3-oxidoreductase (EC 1.1.1.25, 1.1.1.282), encoded by PCLDCI_13575.
- H2O + Phosphoenolpyruvate + D-Erythrose4-phosphate -> Phosphate + DAHP in the cytosol. Phosphoenolpyruvate:D-erythrose-4-phosphate C-(1-carboxyvinyl)transferase (phosphate hydrolysing, 2-carboxy-2-oxoethyl-forming) (EC 2.5.1.54, 4.1.2.15), encoded by PCLDCI_04555 and PCLDCI_06710.
- DAHP -> Phosphate + 5-Dehydroquinate in the cytosol. 2-Dehydro-3-deoxy-D-arabino-heptonate 7-phosphate phosphate-lyase (cyclyzing) (EC 4.2.3.4), encoded by PCLDCI_02350.
- 5-Dehydroquinate -> H2O + 3-Dehydroshikimate in the cytosol. 3-Dehydroquinate hydro-lyase (EC 4.2.1.10), encoded by PCLDCI_03650.

Genes: PCLDCI_13525, PCLDCI_13520, PCLDCI_13570, PCLDCI_06715, PCLDCI_02355, PCLDCI_02350, PCLDCI_13495, PCLDCI_13500, PCLDCI_03995, PCLDCI_13575, PCLDCI_02360, PCLDCI_13515, PCLDCI_13505, PCLDCI_03650, PCLDCI_04555, PCLDCI_06710, PCLDCI_13510

Subsystem: Phenylalanine, tyrosine and tryptophan biosynthesis